# Metabolic pathways - Bacillus anthracis Ames (part 2 of 7)
KEGG pathway ban01100
Organism: Bacillus anthracis Ames (Prokaryotes > Bacteria > Bacilli > Bacillus)
The steps and any description are KEGG's general ones. This genome's genes are matched to them by orthology.

[Histidine biosynthesis, PRPP => histidine (module M00026, complete in this genome)]
6. D-erythro-1-(Imidazol-4-yl)glycerol 3-phosphate <=> 3-(Imidazol-4-yl)-2-oxopropyl phosphate. D-erythro-1-(Imidazol-4-yl)glycerol 3-phosphate <=> 3-(Imidazol-4-yl)-2-oxopropyl phosphate + H2O (R03457, EC 4.2.1.19). Catalysed by imidazoleglycerol-phosphate dehydratase: hisB (BA_1427).
7. 3-(Imidazol-4-yl)-2-oxopropyl phosphate <=> L-Histidinol phosphate. L-Histidinol phosphate + 2-Oxoglutarate <=> 3-(Imidazol-4-yl)-2-oxopropyl phosphate + L-Glutamate (R03243, EC 2.6.1.9). Catalysed by histidinol-phosphate aminotransferase: hisC1 (BA_1539), hisC2 (BA_2955).
8. L-Histidinol phosphate <=> L-Histidinol. L-Histidinol phosphate + H2O <=> L-Histidinol + Orthophosphate (R03013, EC 3.1.3.15). Catalysed by histidinol-phosphatase (PHP family): BA_1432.
9. L-Histidinol <=> L-Histidinal. L-Histidinol + NAD+ <=> L-Histidinal + NADH + H+ (R03012, EC 1.1.1.23). Catalysed by histidinol dehydrogenase: hisD (BA_1426).
10. L-Histidinal <=> L-Histidine. L-Histidinal + H2O + NAD+ <=> L-Histidine + NADH + H+ (R01163, EC 1.1.1.23). Catalysed by histidinol dehydrogenase: hisD.

[Lysine biosynthesis, acetyl-DAP pathway, aspartate => lysine (module M00525, complete in this genome)]
1. L-Aspartate <=> 4-Phospho-L-aspartate. ATP + L-Aspartate <=> ADP + 4-Phospho-L-aspartate (R00480, EC 2.7.2.4). Catalysed by aspartate kinase: dapG1 (BA_1811), dapG2 (BA_3936).
2. 4-Phospho-L-aspartate <=> L-Aspartate 4-semialdehyde. L-Aspartate 4-semialdehyde + Orthophosphate + NADP+ <=> 4-Phospho-L-aspartate + NADPH + H+ (R02291, EC 1.2.1.11). Catalysed by aspartate-semialdehyde dehydrogenase: asd1 (BA_2436), asd2 (BA_3937).
3. L-Aspartate 4-semialdehyde <=> (2S,4S)-4-Hydroxy-2,3,4,5-tetrahydrodipicolinate. L-Aspartate 4-semialdehyde + Pyruvate <=> (2S,4S)-4-Hydroxy-2,3,4,5-tetrahydrodipicolinate + H2O (R10147, EC 4.3.3.7). Catalysed by 4-hydroxy-tetrahydrodipicolinate synthase: dapA1 (BA_2832), dapA2 (BA_3935).
4. (2S,4S)-4-Hydroxy-2,3,4,5-tetrahydrodipicolinate <=> 2,3,4,5-Tetrahydrodipicolinate. 2,3,4,5-Tetrahydrodipicolinate + NAD+ + H2O <=> (2S,4S)-4-Hydroxy-2,3,4,5-tetrahydrodipicolinate + NADH + H+ (R04198, EC 1.17.1.8). Catalysed by 4-hydroxy-tetrahydrodipicolinate reductase: dapB (BA_1555). Alternatively: 2,3,4,5-Tetrahydrodipicolinate + NADP+ + H2O <=> (2S,4S)-4-Hydroxy-2,3,4,5-tetrahydrodipicolinate + NADPH + H+ (R04199, EC 1.17.1.8). Catalysed by 4-hydroxy-tetrahydrodipicolinate reductase: dapB.
5. 2,3,4,5-Tetrahydrodipicolinate <=> N-Acetyl-L-2-amino-6-oxopimelate. 2,3,4,5-Tetrahydrodipicolinate + Acetyl-CoA + H2O <=> N-Acetyl-L-2-amino-6-oxopimelate + CoA (R04364, EC 2.3.1.89). Catalysed by tetrahydrodipicolinate N-acetyltransferase: BA_4194.
6. N-Acetyl-L-2-amino-6-oxopimelate <=> N6-Acetyl-LL-2,6-diaminoheptanedioate. N6-Acetyl-LL-2,6-diaminoheptanedioate + 2-Oxoglutarate <=> N-Acetyl-L-2-amino-6-oxopimelate + L-Glutamate (R04467, EC 2.6.1.-). Catalysed by aminotransferase: BA_4225.
7. N6-Acetyl-LL-2,6-diaminoheptanedioate <=> LL-2,6-Diaminoheptanedioate. N6-Acetyl-LL-2,6-diaminoheptanedioate + H2O <=> Acetate + LL-2,6-Diaminoheptanedioate (R02733, EC 3.5.1.47). Catalysed by N-acetyldiaminopimelate deacetylase: BA_4193.
8. LL-2,6-Diaminoheptanedioate <=> meso-2,6-Diaminoheptanedioate (R02735, EC 5.1.1.7). Catalysed by diaminopimelate epimerase: dapF (BA_5170).
9. meso-2,6-Diaminoheptanedioate <=> L-Lysine. meso-2,6-Diaminoheptanedioate <=> L-Lysine + CO2 (R00451, EC 4.1.1.20). Catalysed by diaminopimelate decarboxylase: lysA (BA_1438).

[Methionine biosynthesis, aspartate => homoserine => methionine (module M00017, complete in this genome)]
1. L-Aspartate <=> 4-Phospho-L-aspartate. Reaction R00480 (dapG1, dapG2), as in step 1 of module M00525.
2. 4-Phospho-L-aspartate <=> L-Aspartate 4-semialdehyde. Reaction R02291 (asd1, asd2), as in step 2 of module M00525.
3. L-Aspartate 4-semialdehyde <=> L-Homoserine. L-Homoserine + NAD+ <=> L-Aspartate 4-semialdehyde + NADH + H+ (R01773, EC 1.1.1.3). Catalysed by homoserine dehydrogenase: hom1 (BA_1968), BA_2608, hom2 (BA_5654). Alternatively: L-Homoserine + NADP+ <=> L-Aspartate 4-semialdehyde + NADPH + H+ (R01775, EC 1.1.1.3). Catalysed by homoserine dehydrogenase: hom1, BA_2608, hom2.
4. L-Homoserine <=> O-Succinyl-L-homoserine. Succinyl-CoA + L-Homoserine <=> CoA + O-Succinyl-L-homoserine (R01777, EC 2.3.1.46). Catalysed by homoserine O-acetyltransferase/O-succinyltransferase: BA_4983; homoserine O-succinyltransferase/O-acetyltransferase: metA (BA_5655).
5. O-Succinyl-L-homoserine <=> L-Cystathionine. O-Succinyl-L-homoserine + L-Cysteine <=> L-Cystathionine + Succinate (R03260, EC 2.5.1.48). Catalysed by cystathionine gamma-synthase: metI (BA_4480).
6. From the product of step 3: L-Homoserine <=> O-Phospho-L-homoserine. ATP + L-Homoserine <=> ADP + O-Phospho-L-homoserine (R01771, EC 2.7.1.39). Catalysed by homoserine kinase: thrB (BA_1970).
7. O-Phospho-L-homoserine <=> L-Cystathionine. Reaction R13363. No gene is listed for this step.
8. L-Cystathionine <=> L-Homocysteine. L-Cystathionine + H2O <=> L-Homocysteine + Ammonia + Pyruvate (R01286, EC 4.4.1.13). Catalysed by cysteine-S-conjugate beta-lyase: BA_4481; cysteine-S-conjugate beta-lyase: BA_5138.
9. L-Homocysteine <=> L-Methionine. 5-Methyltetrahydrofolate + L-Homocysteine <=> Tetrahydrofolate + L-Methionine (R00946, EC 2.1.1.13). Catalysed by 5-methyltetrahydrofolate--homocysteine methyltransferase: metH (BA_4478); methionine synthase / methylenetetrahydrofolate reductase (NADH): BA_4479. Alternatively: 5-Methyltetrahydropteroyltri-L-glutamate + L-Homocysteine <=> Tetrahydropteroyltri-L-glutamate + L-Methionine (R04405, EC 2.1.1.14). Catalysed by 5-methyltetrahydropteroyltriglutamate--homocysteine methyltransferase: metE (BA_4218).

[Pimeloyl-ACP biosynthesis, BioC-BioH pathway, malonyl-ACP => pimeloyl-ACP (module M00572, complete in this genome)]
1. Malonyl-[acyl-carrier protein] <=> Malonyl-[acp] methyl ester. S-Adenosyl-L-methionine + Malonyl-[acyl-carrier protein] <=> S-Adenosyl-L-homocysteine + Malonyl-[acp] methyl ester (R09543, EC 2.1.1.197). Catalysed by malonyl-CoA O-methyltransferase: BA_4337.
2. Malonyl-[acp] methyl ester <=> 3-Ketoglutaryl-[acp] methyl ester. Malonyl-[acp] methyl ester + Malonyl-[acyl-carrier protein] <=> 3-Ketoglutaryl-[acp] methyl ester + CO2 + Acyl-carrier protein (R10115, EC 2.3.1.179). Catalysed by 3-oxoacyl-[acyl-carrier-protein] synthase II: fabF.
3. 3-Ketoglutaryl-[acp] methyl ester <=> 3-Hydroxyglutaryl-[acp] methyl ester. 3-Ketoglutaryl-[acp] methyl ester + NADPH + H+ <=> 3-Hydroxyglutaryl-[acp] methyl ester + NADP+ (R10116, EC 1.1.1.100). Catalysed by 3-oxoacyl-[acyl-carrier protein] reductase: BA_1847, BA_3204, BA_3385, BA_3440, BA_3610, BA_3921, fabG, BA_4874.
4. 3-Hydroxyglutaryl-[acp] methyl ester <=> Enoylglutaryl-[acp] methyl ester. 3-Hydroxyglutaryl-[acp] methyl ester <=> Enoylglutaryl-[acp] methyl ester + H2O (R10117, EC 4.2.1.59). Catalysed by 3-hydroxyacyl-[acyl-carrier-protein] dehydratase: BA_2900, fabZ.
5. Enoylglutaryl-[acp] methyl ester <=> Glutaryl-[acp] methyl ester. Enoylglutaryl-[acp] methyl ester + NADPH + H+ <=> Glutaryl-[acp] methyl ester + NADP+ (R10118, EC 1.3.1.10). Catalysed by enoyl-[acyl-carrier protein] reductase I: fabI.
6. Glutaryl-[acp] methyl ester <=> 3-Ketopimeloyl-[acp] methyl ester. Glutaryl-[acp] methyl ester + Malonyl-[acyl-carrier protein] <=> 3-Ketopimeloyl-[acp] methyl ester + CO2 + Acyl-carrier protein (R10119, EC 2.3.1.179). Catalysed by 3-oxoacyl-[acyl-carrier-protein] synthase II: fabF.
7. 3-Ketopimeloyl-[acp] methyl ester <=> 3-Hydroxypimeloyl-[acp] methyl ester. 3-Ketopimeloyl-[acp] methyl ester + NADPH + H+ <=> 3-Hydroxypimeloyl-[acp] methyl ester + NADP+ (R10120, EC 1.1.1.100). Catalysed by 3-oxoacyl-[acyl-carrier protein] reductase: BA_1847, BA_3204, BA_3385, BA_3440, BA_3610, BA_3921, fabG, BA_4874.
8. 3-Hydroxypimeloyl-[acp] methyl ester <=> Enoylpimeloyl-[acp] methyl ester. 3-Hydroxypimeloyl-[acp] methyl ester <=> Enoylpimeloyl-[acp] methyl ester + H2O (R10121, EC 4.2.1.59). Catalysed by 3-hydroxyacyl-[acyl-carrier-protein] dehydratase: BA_2900, fabZ.
9. Enoylpimeloyl-[acp] methyl ester <=> Pimeloyl-[acyl-carrier protein] methyl ester. Enoylpimeloyl-[acp] methyl ester + NADPH + H+ <=> Pimeloyl-[acyl-carrier protein] methyl ester + NADP+ (R10122, EC 1.3.1.10). Catalysed by enoyl-[acyl-carrier protein] reductase I: fabI.
10. Pimeloyl-[acyl-carrier protein] methyl ester <=> Pimeloyl-[acyl-carrier protein]. Pimeloyl-[acyl-carrier protein] methyl ester + H2O <=> Pimeloyl-[acyl-carrier protein] + Methanol (R09725, EC 3.1.1.85). Catalysed by pimeloyl-[acyl-carrier protein] methyl ester esterase: BA_4338.

[Riboflavin biosynthesis, plants and bacteria, GTP => riboflavin/FMN/FAD (module M00125, complete in this genome)]
1. GTP <=> 2,5-Diamino-6-(5-phospho-D-ribosylamino)pyrimidin-4(3H)-one. GTP + 4 H2O <=> Formate + 2,5-Diamino-6-(5-phospho-D-ribosylamino)pyrimidin-4(3H)-one + 2 Orthophosphate (R00425, EC 3.5.4.25). Catalysed by 3,4-dihydroxy 2-butanone 4-phosphate synthase / GTP cyclohydrolase II: ribBA (BA_4333).
2. 2,5-Diamino-6-(5-phospho-D-ribosylamino)pyrimidin-4(3H)-one <=> 5-Amino-6-(5'-phosphoribosylamino)uracil. 2,5-Diamino-6-(5-phospho-D-ribosylamino)pyrimidin-4(3H)-one + H2O <=> 5-Amino-6-(5'-phosphoribosylamino)uracil + Ammonia (R03459, EC 3.5.4.26). Catalysed by diaminohydroxyphosphoribosylaminopyrimidine deaminase / 5-amino-6-(5-phosphoribosylamino)uracil reductase: ribD (BA_4331).
3. 5-Amino-6-(5'-phosphoribosylamino)uracil <=> 5-Amino-6-(5'-phospho-D-ribitylamino)uracil. 5-Amino-6-(5'-phospho-D-ribitylamino)uracil + NADP+ <=> 5-Amino-6-(5'-phosphoribosylamino)uracil + NADPH + H+ (R03458, EC 1.1.1.193). Catalysed by diaminohydroxyphosphoribosylaminopyrimidine deaminase / 5-amino-6-(5-phosphoribosylamino)uracil reductase: ribD.
4. 5-Amino-6-(5'-phospho-D-ribitylamino)uracil <=> 5-Amino-6-(1-D-ribitylamino)uracil. 5-Amino-6-(5'-phospho-D-ribitylamino)uracil + H2O <=> 5-Amino-6-(1-D-ribitylamino)uracil + Orthophosphate (R07280, EC 3.1.3.104). Catalysed by 5-amino-6-(5-phospho-D-ribitylamino)uracil phosphatase: BA_1174.
5. New starting compound: D-Ribulose 5-phosphate <=> L-3,4-Dihydroxybutan-2-one 4-phosphate. D-Ribulose 5-phosphate <=> L-3,4-Dihydroxybutan-2-one 4-phosphate + Formate (R07281, EC 4.1.99.12). Catalysed by 3,4-dihydroxy 2-butanone 4-phosphate synthase / GTP cyclohydrolase II: ribBA.
6. 5-Amino-6-(1-D-ribitylamino)uracil + L-3,4-Dihydroxybutan-2-one 4-phosphate <=> 6,7-Dimethyl-8-(D-ribityl)lumazine. 5-Amino-6-(1-D-ribitylamino)uracil + L-3,4-Dihydroxybutan-2-one 4-phosphate <=> 6,7-Dimethyl-8-(D-ribityl)lumazine + 2 H2O + Orthophosphate (R04457, EC 2.5.1.78). Catalysed by 6,7-dimethyl-8-ribityllumazine synthase: ribH (BA_4334).
7. 6,7-Dimethyl-8-(D-ribityl)lumazine <=> Riboflavin. 2 6,7-Dimethyl-8-(D-ribityl)lumazine <=> Riboflavin + 5-Amino-6-(1-D-ribitylamino)uracil (R00066, EC 2.5.1.9). Catalysed by riboflavin synthase: ribE (BA_4332).
8. Riboflavin <=> FMN. ATP + Riboflavin <=> ADP + FMN (R00549, EC 2.7.1.26). Catalysed by riboflavin kinase / FMN adenylyltransferase: ribF (BA_3946).
9. FMN <=> FAD. ATP + FMN <=> Diphosphate + FAD (R00161, EC 2.7.7.2). Catalysed by riboflavin kinase / FMN adenylyltransferase: ribF.

[Gluconeogenesis, oxaloacetate => fructose-6P (module M00003, complete in this genome)]
1. Oxaloacetate <=> Phosphoenolpyruvate. ATP + Oxaloacetate <=> ADP + Phosphoenolpyruvate + CO2 (R00341, EC 4.1.1.49). Catalysed by phosphoenolpyruvate carboxykinase (ATP): pckA (BA_5019).
2. Phosphoenolpyruvate <=> 2-Phospho-D-glycerate. Reaction R00658 (eno), as in step 9 of module M00001.
3. 2-Phospho-D-glycerate <=> 3-Phospho-D-glycerate. Reaction R01518 (BA_1745, BA_2076, gpm, BA_3876, BA_5203, gpmI), as in step 8 of module M00001.
4. 3-Phospho-D-glycerate <=> 3-Phospho-D-glyceroyl phosphate. Reaction R01512 (pgk), as in step 7 of module M00001.
5. 3-Phospho-D-glyceroyl phosphate <=> D-Glyceraldehyde 3-phosphate. Reaction R01061 (gap2, gap1), as in step 6 of module M00001. Alternatively: Reaction R01063 (gap1), as in step 6 of module M00001.
6. D-Glyceraldehyde 3-phosphate <=> Glycerone phosphate. Reaction R01015 (tpi), as in step 5 of module M00001.
7. Glycerone phosphate + D-Glyceraldehyde 3-phosphate <=> D-Fructose 1,6-bisphosphate. Reaction R01068 (fba1, fba2), as in step 4 of module M00001.
8. D-Fructose 1,6-bisphosphate <=> D-Fructose 6-phosphate. D-Fructose 1,6-bisphosphate + H2O <=> D-Fructose 6-phosphate + Orthophosphate (R00762, EC 3.1.3.11). Catalysed by fructose-1,6-bisphosphatase II: fbp1 (BA_5195), fbp2 (BA_5576).

[Menaquinone biosynthesis, chorismate (+ polyprenyl-PP) => menaquinol (module M00116, complete in this genome)]
1. Chorismate <=> Isochorismate (R01717, EC 5.4.4.2). Catalysed by isochorismate synthase: dhbC (BA_2369); menaquinone-specific isochorismate synthase: menF (BA_5112).
2. Isochorismate <=> 2-Succinyl-5-enolpyruvyl-6-hydroxy-3-cyclohexene-1-carboxylate. Isochorismate + 2-Oxoglutarate <=> 2-Succinyl-5-enolpyruvyl-6-hydroxy-3-cyclohexene-1-carboxylate + CO2 (R08165, EC 2.2.1.9). Catalysed by 2-succinyl-5-enolpyruvyl-6-hydroxy-3-cyclohexene-1-carboxylate synthase: menD (BA_5111).
3. 2-Succinyl-5-enolpyruvyl-6-hydroxy-3-cyclohexene-1-carboxylate <=> (1R,6R)-6-Hydroxy-2-succinylcyclohexa-2,4-diene-1-carboxylate. 2-Succinyl-5-enolpyruvyl-6-hydroxy-3-cyclohexene-1-carboxylate <=> (1R,6R)-6-Hydroxy-2-succinylcyclohexa-2,4-diene-1-carboxylate + Pyruvate (R08166, EC 4.2.99.20). Catalysed by 2-succinyl-6-hydroxy-2,4-cyclohexadiene-1-carboxylate synthase: menH (BA_5110).
4. (1R,6R)-6-Hydroxy-2-succinylcyclohexa-2,4-diene-1-carboxylate <=> 2-Succinylbenzoate. 2-Succinylbenzoate + H2O <=> (1R,6R)-6-Hydroxy-2-succinylcyclohexa-2,4-diene-1-carboxylate (R04031, EC 4.2.1.113). Catalysed by o-succinylbenzoate synthase: BA_5107.
5. 2-Succinylbenzoate <=> 2-Succinylbenzoyl-CoA. ATP + 2-Succinylbenzoate + CoA <=> AMP + Diphosphate + 2-Succinylbenzoyl-CoA (R04030, EC 6.2.1.26). Catalysed by o-succinylbenzoate---CoA ligase: BA_5108.
6. 2-Succinylbenzoyl-CoA <=> 1,4-Dihydroxy-2-naphthoyl-CoA. 2-Succinylbenzoyl-CoA <=> 1,4-Dihydroxy-2-naphthoyl-CoA + H2O (R07263, EC 4.1.3.36). Catalysed by naphthoate synthase: menB (BA_5109).
7. 1,4-Dihydroxy-2-naphthoyl-CoA <=> 1,4-Dihydroxy-2-naphthoate. 1,4-Dihydroxy-2-naphthoyl-CoA + H2O <=> 1,4-Dihydroxy-2-naphthoate + CoA (R07262, EC 3.1.2.28). Catalysed by 1,4-dihydroxy-2-naphthoyl-CoA hydrolase: BA_5148.
8. 1,4-Dihydroxy-2-naphthoate + all-trans-Polyprenyl diphosphate <=> Demethylmenaquinol. all-trans-Polyprenyl diphosphate + 1,4-Dihydroxy-2-naphthoate <=> Demethylmenaquinol + Diphosphate + CO2 (R10757, EC 2.5.1.74). Catalysed by 1,4-dihydroxy-2-naphthoate polyprenyltransferase: menA (BA_3186), BA_5113.
9. Demethylmenaquinol <=> Menaquinol. Demethylmenaquinol + S-Adenosyl-L-methionine <=> Menaquinol + S-Adenosyl-L-homocysteine (R09736, EC 2.1.1.163). Catalysed by demethylmenaquinone methyltransferase / 2-methoxy-6-polyprenyl-1,4-benzoquinol methylase: menG (BA_1534).

[C5 isoprenoid biosynthesis, non-mevalonate pathway (module M00096, complete in this genome)]
1. D-Glyceraldehyde 3-phosphate + Pyruvate <=> 1-Deoxy-D-xylulose 5-phosphate. Pyruvate + D-Glyceraldehyde 3-phosphate <=> 1-Deoxy-D-xylulose 5-phosphate + CO2 (R05636, EC 2.2.1.7). Catalysed by 1-deoxy-D-xylulose-5-phosphate synthase: dxs (BA_4400).
2. 1-Deoxy-D-xylulose 5-phosphate <=> 2-C-Methyl-D-erythritol 4-phosphate. 2-C-Methyl-D-erythritol 4-phosphate + NADP+ <=> 1-Deoxy-D-xylulose 5-phosphate + NADPH + H+ (R05688, EC 1.1.1.267). Catalysed by 1-deoxy-D-xylulose-5-phosphate reductoisomerase: dxr1 (BA_3409), dxr2 (BA_3959).
3. 2-C-Methyl-D-erythritol 4-phosphate <=> 4-(Cytidine 5'-diphospho)-2-C-methyl-D-erythritol. 2-C-Methyl-D-erythritol 4-phosphate + CTP <=> 4-(Cytidine 5'-diphospho)-2-C-methyl-D-erythritol + Diphosphate (R05633, EC 2.7.7.60). Catalysed by 2-C-methyl-D-erythritol 4-phosphate cytidylyltransferase: ispD (BA_0084).
4. 4-(Cytidine 5'-diphospho)-2-C-methyl-D-erythritol <=> 2-Phospho-4-(cytidine 5'-diphospho)-2-C-methyl-D-erythritol. 4-(Cytidine 5'-diphospho)-2-C-methyl-D-erythritol + ATP <=> 2-Phospho-4-(cytidine 5'-diphospho)-2-C-methyl-D-erythritol + ADP (R05634, EC 2.7.1.148). Catalysed by 4-diphosphocytidyl-2-C-methyl-D-erythritol kinase: ispE (BA_0043).
5. 2-Phospho-4-(cytidine 5'-diphospho)-2-C-methyl-D-erythritol <=> 2-C-Methyl-D-erythritol 2,4-cyclodiphosphate. 2-Phospho-4-(cytidine 5'-diphospho)-2-C-methyl-D-erythritol <=> 2-C-Methyl-D-erythritol 2,4-cyclodiphosphate + CMP (R05637, EC 4.6.1.12). Catalysed by 2-C-methyl-D-erythritol 2,4-cyclodiphosphate synthase: ispF (BA_0085).
6. 2-C-Methyl-D-erythritol 2,4-cyclodiphosphate <=> 1-Hydroxy-2-methyl-2-butenyl 4-diphosphate. 2-C-Methyl-D-erythritol 2,4-cyclodiphosphate + 2 Reduced ferredoxin <=> 1-Hydroxy-2-methyl-2-butenyl 4-diphosphate + H2O + 2 Oxidized ferredoxin (R08689, EC 1.17.7.1). Catalysed by (E)-4-hydroxy-3-methylbut-2-enyl-diphosphate synthase: ispG (BA_4502). Alternatively: 1-Hydroxy-2-methyl-2-butenyl 4-diphosphate + H2O + Oxidized flavodoxin <=> 2-C-Methyl-D-erythritol 2,4-cyclodiphosphate + Reduced flavodoxin (R10859, EC 1.17.7.3). Catalysed by (E)-4-hydroxy-3-methylbut-2-enyl-diphosphate synthase: ispG.
7. 1-Hydroxy-2-methyl-2-butenyl 4-diphosphate <=> Isopentenyl diphosphate. 1-Hydroxy-2-methyl-2-butenyl 4-diphosphate + 2 Reduced ferredoxin + 2 H+ <=> Isopentenyl diphosphate + 2 Oxidized ferredoxin + H2O (R05884, EC 1.17.7.4). Catalysed by 4-hydroxy-3-methylbut-2-en-1-yl diphosphate reductase: ispH (BA_4511).
8. Isopentenyl diphosphate <=> Dimethylallyl diphosphate (R01123, EC 5.3.3.2). Catalysed by isopentenyl-diphosphate Delta-isomerase: BA_1520.

[Heme biosynthesis, bacteria, glutamyl-tRNA => coproporphyrin III => heme (module M00926, complete in this genome)]
1. L-Glutamyl-tRNA(Glu) <=> (S)-4-Amino-5-oxopentanoate. L-Glutamyl-tRNA(Glu) + NADPH + H+ <=> (S)-4-Amino-5-oxopentanoate + tRNA(Glu) + NADP+ (R04109, EC 1.2.1.70). Catalysed by glutamyl-tRNA reductase: hemA (BA_4698).
2. (S)-4-Amino-5-oxopentanoate <=> 5-Aminolevulinate. 5-Aminolevulinate <=> (S)-4-Amino-5-oxopentanoate (R02272, EC 5.4.3.8). Catalysed by glutamate-1-semialdehyde 2,1-aminomutase: hemL1 (BA_0531), hemL2 (BA_4693).
3. 5-Aminolevulinate <=> Porphobilinogen. 2 5-Aminolevulinate <=> Porphobilinogen + 2 H2O (R00036, EC 4.2.1.24). Catalysed by porphobilinogen synthase: hemB (BA_4694).
4. Porphobilinogen <=> Hydroxymethylbilane. 4 Porphobilinogen + H2O <=> Hydroxymethylbilane + 4 Ammonia (R00084, EC 2.5.1.61). Catalysed by hydroxymethylbilane synthase: hemC (BA_4696).
5. Hydroxymethylbilane <=> Uroporphyrinogen III. Hydroxymethylbilane <=> Uroporphyrinogen III + H2O (R03165, EC 4.2.1.75). Catalysed by uroporphyrinogen-III synthase: hemD (BA_4695); uroporphyrinogen III methyltransferase / synthase: BA_2144.
6. Uroporphyrinogen III <=> Coproporphyrinogen III. Uroporphyrinogen III <=> Coproporphyrinogen III + 4 CO2 (R03197, EC 4.1.1.37). Catalysed by uroporphyrinogen decarboxylase: hemE (BA_1070).
7. Coproporphyrinogen III <=> Coproporphyrin III. Coproporphyrinogen III + 3 Oxygen <=> Coproporphyrin III + 3 Hydrogen peroxide (R04178, EC 1.3.3.15). Catalysed by protoporphyrinogen/coproporphyrinogen III oxidase: hemY1 (BA_1072), hemY2 (BA_2418).
8. Coproporphyrin III <=> Fe-coproporphyrin III. Fe-coproporphyrin III + 2 H+ <=> Coproporphyrin III + Fe2+ (R11329, EC 4.99.1.9). Catalysed by protoporphyrin/coproporphyrin ferrochelatase: hemH1 (BA_1071), hemH2 (BA_1158).
9. Fe-coproporphyrin III <=> Heme. Fe-coproporphyrin III + 2 Hydrogen peroxide <=> Heme + 2 CO2 + 4 H2O (R11522, EC 1.3.98.5). Catalysed by hydrogen peroxide-dependent heme synthase: BA_5637.

[Deoxyribonucleotide biosynthesis, ADP/GDP/CDP/UDP => dATP/dGTP/dCTP/dUTP (module M00053, complete in this genome)]
1. ADP <=> dADP. dADP + Thioredoxin disulfide + H2O <=> Thioredoxin + ADP (R02017, EC 1.17.4.1). Catalysed by ribonucleoside-diphosphate reductase alpha chain: nrdE (BA_1371); ribonucleoside-diphosphate reductase beta chain: nrdF (BA_1372).
2. dADP <=> dATP. ATP + dADP <=> ADP + dATP (R01137, EC 2.7.4.6). Catalysed by nucleoside-diphosphate kinase: BA_1536.
3. New starting compound: GDP <=> dGDP. dGDP + Thioredoxin disulfide + H2O <=> GDP + Thioredoxin (R02019, EC 1.17.4.1). Catalysed by ribonucleoside-diphosphate reductase alpha chain: nrdE; ribonucleoside-diphosphate reductase beta chain: nrdF.
4. dGDP <=> dGTP. ATP + dGDP <=> ADP + dGTP (R01857, EC 2.7.4.6). Catalysed by nucleoside-diphosphate kinase: BA_1536.
5. New starting compound: CDP <=> dCDP. dCDP + Thioredoxin disulfide + H2O <=> Thioredoxin + CDP (R02024, EC 1.17.4.1). Catalysed by ribonucleoside-diphosphate reductase alpha chain: nrdE; ribonucleoside-diphosphate reductase beta chain: nrdF.
6. dCDP <=> dCTP. ATP + dCDP <=> ADP + dCTP (R02326, EC 2.7.4.6). Catalysed by nucleoside-diphosphate kinase: BA_1536.
7. New starting compound: UDP <=> dUDP. dUDP + Thioredoxin disulfide + H2O <=> Thioredoxin + UDP (R02018, EC 1.17.4.1). Catalysed by ribonucleoside-diphosphate reductase alpha chain: nrdE; ribonucleoside-diphosphate reductase beta chain: nrdF.
8. dUDP <=> dUTP. ATP + dUDP <=> ADP + dUTP (R02331, EC 2.7.4.6). Catalysed by nucleoside-diphosphate kinase: BA_1536.

[Siroheme biosynthesis, glutamyl-tRNA => siroheme (module M00846, complete in this genome)]
1. L-Glutamyl-tRNA(Glu) <=> (S)-4-Amino-5-oxopentanoate. Reaction R04109 (hemA), as in step 1 of module M00926.
2. (S)-4-Amino-5-oxopentanoate <=> 5-Aminolevulinate. Reaction R02272 (hemL1, hemL2), as in step 2 of module M00926.
3. 5-Aminolevulinate <=> Porphobilinogen. Reaction R00036 (hemB), as in step 3 of module M00926.
4. Porphobilinogen <=> Hydroxymethylbilane. Reaction R00084 (hemC), as in step 4 of module M00926.
5. Hydroxymethylbilane <=> Uroporphyrinogen III. Reaction R03165 (hemD, BA_2144), as in step 5 of module M00926.
6. Uroporphyrinogen III <=> Precorrin 2. 2 S-Adenosyl-L-methionine + Uroporphyrinogen III <=> 2 S-Adenosyl-L-homocysteine + Precorrin 2 (R03194, EC 2.1.1.107). Catalysed by uroporphyrin-III C-methyltransferase: cysG (BA_1445); uroporphyrinogen III methyltransferase / synthase: BA_2144.
7. Precorrin 2 <=> Sirohydrochlorin. Precorrin 2 + NAD+ <=> Sirohydrochlorin + NADH + H+ (R03947, EC 1.3.1.76). Catalysed by precorrin-2 dehydrogenase: BA_1447, BA_2142.
8. Sirohydrochlorin <=> Siroheme. Siroheme + 2 H+ <=> Fe2+ + Sirohydrochlorin (R02864, EC 4.99.1.4). Catalysed by sirohydrochlorin ferrochelatase: BA_1446.

[PreQ1 biosynthesis, GTP => 7-Aminomethyl-7-deazaguanine (module M00988, complete in this genome)]
1. GTP <=> Formamidopyrimidine nucleoside triphosphate. Reaction R00428 (folE), as in step 1 of module M00126.
2. Formamidopyrimidine nucleoside triphosphate <=> 2,5-Diaminopyrimidine nucleoside triphosphate. Reaction R05046 (folE), as in step 2 of module M00126.
3. 2,5-Diaminopyrimidine nucleoside triphosphate <=> 2,5-Diamino-6-(5'-triphosphoryl-3',4'-trihydroxy-2'-oxopentyl)-amino-4-oxopyrimidine. Reaction R05048 (folE), as in step 3 of module M00126.
4. 2,5-Diamino-6-(5'-triphosphoryl-3',4'-trihydroxy-2'-oxopentyl)-amino-4-oxopyrimidine <=> 7,8-Dihydroneopterin 3'-triphosphate. Reaction R04639 (folE), as in step 4 of module M00126.
5. 7,8-Dihydroneopterin 3'-triphosphate <=> 6-Carboxy-5,6,7,8-tetrahydropterin. 7,8-Dihydroneopterin 3'-triphosphate + H2O <=> 6-Carboxy-5,6,7,8-tetrahydropterin + Acetaldehyde + Triphosphate (R09959, EC 4.1.2.50). Catalysed by 6-pyruvoyltetrahydropterin/6-carboxytetrahydropterin synthase: BA_1360.
6. 6-Carboxy-5,6,7,8-tetrahydropterin <=> 7-Carboxy-7-carbaguanine. 6-Carboxy-5,6,7,8-tetrahydropterin <=> 7-Carboxy-7-carbaguanine + Ammonia (R10002, EC 4.3.99.3). Catalysed by 7-carboxy-7-deazaguanine synthase: queE (BA_1361).
7. 7-Carboxy-7-carbaguanine <=> 7-Cyano-7-carbaguanine. 2 ATP + Ammonia + 7-Carboxy-7-carbaguanine <=> 2 AMP + 2 Diphosphate + 7-Cyano-7-carbaguanine (R09978, EC 6.3.4.20). Catalysed by 7-cyano-7-deazaguanine synthase: BA_1359.
8. 7-Cyano-7-carbaguanine <=> 7-Aminomethyl-7-carbaguanine. 7-Aminomethyl-7-carbaguanine + 2 NADP+ <=> 7-Cyano-7-carbaguanine + 2 NADPH + 2 H+ (R07605, EC 1.7.1.13). Catalysed by 7-cyano-7-deazaguanine reductase: BA_1362.

[Methylcitrate cycle (module M00982, complete in this genome)]
1. Oxaloacetate + Propanoyl-CoA <=> 2-Methylcitrate. 2-Methylcitrate + CoA <=> Propanoyl-CoA + Oxaloacetate + H2O (R00931, EC 2.3.3.5). Catalysed by 2-methylcitrate synthase: citZ.
2. 2-Methylcitrate <=> 2-Methyl-trans-aconitate. Reaction R11263. No gene is listed for this step.
3. 2-Methyl-trans-aconitate <=> (Z)-But-2-ene-1,2,3-tricarboxylate. Reaction R11264. No gene is listed for this step.
* Alternative to steps 2-3: 2-Methylcitrate <=> (Z)-But-2-ene-1,2,3-tricarboxylate. 2-Methylcitrate <=> (Z)-But-2-ene-1,2,3-tricarboxylate + H2O (R04424, EC 4.2.1.79). Catalysed by 2-methylcitrate dehydratase: mmgE (BA_2349).
4. (Z)-But-2-ene-1,2,3-tricarboxylate <=> (2S,3R)-3-Hydroxybutane-1,2,3-tricarboxylate. (2S,3R)-3-Hydroxybutane-1,2,3-tricarboxylate <=> (Z)-But-2-ene-1,2,3-tricarboxylate + H2O (R04425, EC 4.2.1.99). Catalysed by aconitate hydratase A / 2-methylisocitrate dehydratase: acnA.
5. (2S,3R)-3-Hydroxybutane-1,2,3-tricarboxylate <=> Succinate. (2S,3R)-3-Hydroxybutane-1,2,3-tricarboxylate <=> Pyruvate + Succinate (R00409, EC 4.1.3.30). Catalysed by isocitrate/methylisocitrate lyase: aceA (BA_1132); methylisocitrate lyase: prpB (BA_2350).
6. Succinate <=> Fumarate. Reaction R02164 (sdhA, sdhB, sdhC), as in step 8 of module M00009.
7. Fumarate <=> (S)-Malate. Reaction R01082 (fumA, fumC), as in step 9 of module M00009.
8. (S)-Malate <=> Oxaloacetate. Reaction R00342 (mdh), as in step 10 of module M00009. Alternatively: Reaction R00361 (mqo), as in step 10 of module M00009.

[Shikimate pathway, phosphoenolpyruvate + erythrose-4P => chorismate (module M00022, complete in this genome)]
1. Phosphoenolpyruvate + D-Erythrose 4-phosphate <=> 2-Dehydro-3-deoxy-D-arabino-heptonate 7-phosphate. Phosphoenolpyruvate + D-Erythrose 4-phosphate + H2O <=> 2-Dehydro-3-deoxy-D-arabino-heptonate 7-phosphate + Orthophosphate (R01826, EC 2.5.1.54). Catalysed by 3-deoxy-7-phosphoheptulonate synthase / chorismate mutase: BA_2958.
2. 2-Dehydro-3-deoxy-D-arabino-heptonate 7-phosphate <=> 3-Dehydroquinate. 2-Dehydro-3-deoxy-D-arabino-heptonate 7-phosphate <=> 3-Dehydroquinate + Orthophosphate (R03083, EC 4.2.3.4). Catalysed by 3-dehydroquinate synthase: aroB (BA_1538).
3. 3-Dehydroquinate <=> 3-Dehydroshikimate. 3-Dehydroquinate <=> 3-Dehydroshikimate + H2O (R03084, EC 4.2.1.10). Catalysed by 3-dehydroquinate dehydratase II: aroQ (BA_4423).
4. 3-Dehydroshikimate <=> Shikimate. Shikimate + NADP+ <=> 3-Dehydroshikimate + NADPH + H+ (R02413, EC 1.1.1.25). Catalysed by shikimate dehydrogenase: aroE (BA_4561).
5. Shikimate <=> Shikimate 3-phosphate. ATP + Shikimate <=> ADP + Shikimate 3-phosphate (R02412, EC 2.7.1.71). Catalysed by shikimate kinase: aroK (BA_4457).
6. Shikimate 3-phosphate <=> 5-O-(1-Carboxyvinyl)-3-phosphoshikimate. Phosphoenolpyruvate + Shikimate 3-phosphate <=> Orthophosphate + 5-O-(1-Carboxyvinyl)-3-phosphoshikimate (R03460, EC 2.5.1.19). Catalysed by 3-phosphoshikimate 1-carboxyvinyltransferase: aroA (BA_2953).
7. 5-O-(1-Carboxyvinyl)-3-phosphoshikimate <=> Chorismate. 5-O-(1-Carboxyvinyl)-3-phosphoshikimate <=> Chorismate + Orthophosphate (R01714, EC 4.2.3.5). Catalysed by chorismate synthase: aroC1 (BA_1537), aroC2 (BA_2956).

[Pyrimidine deoxyribonucleotide biosynthesis, UDP => dTTP (module M00938, complete in this genome)]
1. UDP <=> dUDP. Reaction R02018 (nrdE, nrdF), as in step 7 of module M00053.
2. dUDP <=> dUTP. Reaction R02331 (BA_1536), as in step 8 of module M00053.
3. dUTP <=> dUMP. dUTP + H2O <=> dUMP + Diphosphate (R02100, EC 3.6.1.23). Catalysed by dUTP diphosphatase: dut (BA_4112).
4. dUMP <=> dTMP. dUMP + 5,10-Methylenetetrahydrofolate <=> Dihydrofolate + dTMP (R02101, EC 2.1.1.45). Catalysed by thymidylate synthase: thyA (BA_2236). Alternatively: 5,10-Methylenetetrahydrofolate + dUMP + NADPH + H+ <=> Tetrahydrofolate + dTMP + NADP+ (R06613, EC 2.1.1.148). Catalysed by thymidylate synthase (FAD): BA_3813.
5. dTMP <=> dTDP. ATP + dTMP <=> ADP + dTDP (R02094, EC 2.7.4.9). Catalysed by dTMP kinase: tmk (BA_0027).
6. dTDP <=> dTTP. ATP + dTDP <=> ADP + dTTP (R02093, EC 2.7.4.6). Catalysed by nucleoside-diphosphate kinase: BA_1536.

[UDP-MurNAc biosynthesis, Fru-6P => UDP-MurNAc (module M00995, complete in this genome)]
1. D-Fructose 6-phosphate <=> D-Glucosamine 6-phosphate. L-Glutamine + D-Fructose 6-phosphate <=> L-Glutamate + D-Glucosamine 6-phosphate (R00768, EC 2.6.1.16). Catalysed by glutamine---fructose-6-phosphate transaminase (isomerizing): glmS (BA_0159).
2. D-Glucosamine 6-phosphate <=> alpha-D-Glucosamine 1-phosphate. alpha-D-Glucosamine 1-phosphate <=> D-Glucosamine 6-phosphate (R02060, EC 5.4.2.10). Catalysed by phosphoglucosamine mutase: glmM (BA_0157).
3. alpha-D-Glucosamine 1-phosphate <=> N-Acetyl-alpha-D-glucosamine 1-phosphate. Acetyl-CoA + alpha-D-Glucosamine 1-phosphate <=> CoA + N-Acetyl-alpha-D-glucosamine 1-phosphate (R05332, EC 2.3.1.157). Catalysed by bifunctional UDP-N-acetylglucosamine pyrophosphorylase / glucosamine-1-phosphate N-acetyltransferase: glmU (BA_0048).
4. N-Acetyl-alpha-D-glucosamine 1-phosphate <=> UDP-N-acetyl-alpha-D-glucosamine. UTP + N-Acetyl-alpha-D-glucosamine 1-phosphate <=> Diphosphate + UDP-N-acetyl-alpha-D-glucosamine (R00416, EC 2.7.7.23). Catalysed by bifunctional UDP-N-acetylglucosamine pyrophosphorylase / glucosamine-1-phosphate N-acetyltransferase: glmU.
5. UDP-N-acetyl-alpha-D-glucosamine <=> UDP-N-acetyl-3-(1-carboxyvinyl)-D-glucosamine. Phosphoenolpyruvate + UDP-N-acetyl-alpha-D-glucosamine <=> UDP-N-acetyl-3-(1-carboxyvinyl)-D-glucosamine + Orthophosphate (R00660, EC 2.5.1.7). Catalysed by UDP-N-acetylglucosamine 1-carboxyvinyltransferase: murA1 (BA_5529), murA2 (BA_5578).
6. UDP-N-acetyl-3-(1-carboxyvinyl)-D-glucosamine <=> UDP-N-acetylmuramate. UDP-N-acetylmuramate + NAD+ <=> UDP-N-acetyl-3-(1-carboxyvinyl)-D-glucosamine + NADH + H+ (R03191, EC 1.3.1.98). Catalysed by UDP-N-acetylmuramate dehydrogenase: murB1 (BA_4048), murB2 (BA_5315). Alternatively: UDP-N-acetylmuramate + NADP+ <=> UDP-N-acetyl-3-(1-carboxyvinyl)-D-glucosamine + NADPH + H+ (R03192, EC 1.3.1.98). Catalysed by UDP-N-acetylmuramate dehydrogenase: murB1, murB2.

[Tryptophan biosynthesis, chorismate => tryptophan (module M00023, complete in this genome)]
1. Chorismate <=> Anthranilate. Chorismate + Ammonia <=> Anthranilate + Pyruvate + H2O (R00985, EC 4.1.3.27). Catalysed by anthranilate synthase component I: trpE (BA_1248); anthranilate synthase component II: BA_1249. Alternatively: Chorismate + L-Glutamine <=> Anthranilate + Pyruvate + L-Glutamate (R00986, EC 4.1.3.27). Catalysed by anthranilate synthase component I: trpE; anthranilate synthase component II: BA_1249.
2. Anthranilate <=> N-(5-Phospho-D-ribosyl)anthranilate. N-(5-Phospho-D-ribosyl)anthranilate + Diphosphate <=> Anthranilate + 5-Phospho-alpha-D-ribose 1-diphosphate (R01073, EC 2.4.2.18). Catalysed by anthranilate phosphoribosyltransferase: trpD (BA_1250).
3. N-(5-Phospho-D-ribosyl)anthranilate <=> 1-(2-Carboxyphenylamino)-1-deoxy-D-ribulose 5-phosphate (R03509, EC 5.3.1.24). Catalysed by phosphoribosylanthranilate isomerase: trpF (BA_1252).
4. 1-(2-Carboxyphenylamino)-1-deoxy-D-ribulose 5-phosphate <=> Indoleglycerol phosphate. 1-(2-Carboxyphenylamino)-1-deoxy-D-ribulose 5-phosphate <=> Indoleglycerol phosphate + CO2 + H2O (R03508, EC 4.1.1.48). Catalysed by indole-3-glycerol phosphate synthase: BA_1251.
5. Indoleglycerol phosphate <=> L-Tryptophan. L-Serine + Indoleglycerol phosphate <=> L-Tryptophan + D-Glyceraldehyde 3-phosphate + H2O (R02722, EC 4.2.1.20). Catalysed by tryptophan synthase alpha chain: trpA (BA_1254); tryptophan synthase beta chain: trpB (BA_1253).

[Ornithine biosynthesis, glutamate => ornithine (module M00028, complete in this genome)]
1. L-Glutamate <=> N-Acetyl-L-glutamate. Acetyl-CoA + L-Glutamate <=> CoA + N-Acetyl-L-glutamate (R00259, EC 2.3.1.1). Catalysed by amino-acid N-acetyltransferase: BA_0831; glutamate N-acetyltransferase / amino-acid N-acetyltransferase: argJ (BA_4354).
2. N-Acetyl-L-glutamate <=> N-Acetyl-L-glutamate 5-phosphate. ATP + N-Acetyl-L-glutamate <=> ADP + N-Acetyl-L-glutamate 5-phosphate (R02649, EC 2.7.2.8). Catalysed by acetylglutamate kinase: argB (BA_4353).
3. N-Acetyl-L-glutamate 5-phosphate <=> N-Acetyl-L-glutamate 5-semialdehyde. N-Acetyl-L-glutamate 5-semialdehyde + Orthophosphate + NADP+ <=> N-Acetyl-L-glutamate 5-phosphate + NADPH + H+ (R03443, EC 1.2.1.38). Catalysed by N-acetyl-gamma-glutamyl-phosphate reductase: argC (BA_4355).
4. N-Acetyl-L-glutamate 5-semialdehyde <=> N-Acetylornithine. N-Acetylornithine + 2-Oxoglutarate <=> N-Acetyl-L-glutamate 5-semialdehyde + L-Glutamate (R02283, EC 2.6.1.11). Catalysed by acetylornithine/N-succinyldiaminopimelate aminotransferase: BA_3029, argD (BA_4352).
5. N-Acetylornithine <=> L-Ornithine. N-Acetylornithine + H2O <=> Acetate + L-Ornithine (R00669, EC 3.5.1.16). Catalysed by acetylornithine deacetylase: BA_2297. Alternatively: N-Acetylornithine + L-Glutamate <=> L-Ornithine + N-Acetyl-L-glutamate (R02282, EC 2.3.1.35). Catalysed by glutamate N-acetyltransferase / amino-acid N-acetyltransferase: argJ.
